Clostridium hathewayi DSM 13479 (cgj-tang/MAMBO_MCMC_run): Glycine, serine, alanine, and threonine metabolism
Organism: Hungatella hathewayi DSM 13479
5 reactions and 11 genes.
The model file names no subsystems; reactions are grouped by the subsystem or pathway that their identifiers have in BiGG, VMH, KEGG or MetaCyc, so a group may be only a fragment of its pathway.

- L-aspartate(1-) + ATP => 4-Phospho-L-aspartate + ADP in the cytosol. aspartate kinase, irreversible, encoded by g.26553.CDS.3913 [g196] or g.26553.CDS.4370 [g197] or g.26553.CDS.5496 [g49].
- proton + 3-hydroxypyruvate + Nicotinamide adenine dinucleotide - reduced <=> D-glycerate + Nicotinamide adenine dinucleotide in the cytosol. glycerate dehydrogenase (EC 1.1.1.29), encoded by g.26553.CDS.1212 [g526] or g.26553.CDS.1212 [g526] or g.26553.CDS.1212 [g526].
- proton + 3-hydroxypyruvate + Nicotinamide adenine dinucleotide phosphate - reduced <=> D-glycerate + Nicotinamide adenine dinucleotide phosphate in the cytosol. Glycerate dehydrogenase (NADP) (EC 1.1.1.79, 1.1.1.81), encoded by g.26553.CDS.1212 [g526] or g.26553.CDS.1212 [g526].
- L-homoserine + Nicotinamide adenine dinucleotide <=> L-Aspartate 4-semialdehyde + proton + Nicotinamide adenine dinucleotide - reduced in the cytosol. homoserine dehydrogenase (NADH) (EC 1.1.1.3), encoded by g.26553.CDS.3059 [g563] or g.26553.CDS.3059 [g563].
- 3-Phospho-D-glycerate + Nicotinamide adenine dinucleotide <=> 3-phosphonatooxypyruvate(3-) + proton + Nicotinamide adenine dinucleotide - reduced in the cytosol. 3-Phospho-D-glycerateNAD+ 2-oxidoreductase (EC 1.1.1.95), encoded by g.26553.CDS.246 [g776] or g.26553.CDS.2772 [g777] or g.26553.CDS.5184 [g778] or g.26553.CDS.5670 [g779] or g.26553.CDS.4198 [g780] or g.26553.CDS.1507 [g781].